Nucleotide metabolism - Hymenobacter sp. BT18
KEGG pathway hrs01232
Organism: Hymenobacter sp. BT18 (Prokaryotes > Bacteria > Bacteroidota > Hymenobacter)
Genes are placed on KEGG's reference pathway by orthology. The organism may not use every step.
Class: Pathway map

Deoxyribonucleotide biosynthesis, ADP/GDP/CDP/UDP => dATP/dGTP/dCTP/dUTP (module M00053, complete in this genome):
Step 1: ADP => dADP. dADP + Thioredoxin disulfide + H2O <=> Thioredoxin + ADP (R02017, EC 1.17.4.1). Catalysed by ribonucleoside-diphosphate reductase alpha chain: HER32_09285; ribonucleoside-diphosphate reductase beta chain: HER32_09275.
Step 2: dADP <=> dATP. ATP + dADP <=> ADP + dATP (R01137, EC 2.7.4.6). Catalysed by nucleoside-diphosphate kinase: HER32_13625.
Step 3: New starting compound: GDP => dGDP. dGDP + Thioredoxin disulfide + H2O <=> GDP + Thioredoxin (R02019, EC 1.17.4.1). Catalysed by ribonucleoside-diphosphate reductase alpha chain: HER32_09285; ribonucleoside-diphosphate reductase beta chain: HER32_09275.
Step 4: dGDP <=> dGTP. ATP + dGDP <=> ADP + dGTP (R01857, EC 2.7.4.6). Catalysed by nucleoside-diphosphate kinase: HER32_13625.
Step 5: New starting compound: CDP => dCDP. dCDP + Thioredoxin disulfide + H2O <=> Thioredoxin + CDP (R02024, EC 1.17.4.1). Catalysed by ribonucleoside-diphosphate reductase alpha chain: HER32_09285; ribonucleoside-diphosphate reductase beta chain: HER32_09275.
Step 6: dCDP <=> dCTP. ATP + dCDP <=> ADP + dCTP (R02326, EC 2.7.4.6). Catalysed by nucleoside-diphosphate kinase: HER32_13625.
Step 7: New starting compound: UDP <=> dUDP. dUDP + Thioredoxin disulfide + H2O <=> Thioredoxin + UDP (R02018, EC 1.17.4.1). Catalysed by ribonucleoside-diphosphate reductase alpha chain: HER32_09285; ribonucleoside-diphosphate reductase beta chain: HER32_09275.
Step 8: dUDP <=> dUTP. ATP + dUDP <=> ADP + dUTP (R02331, EC 2.7.4.6). Catalysed by nucleoside-diphosphate kinase: HER32_13625.

Guanine ribonucleotide biosynthesis, IMP => GDP,GTP (module M00050, complete in this genome):
Step 1: IMP => Xanthosine 5'-phosphate. IMP + NAD+ + H2O <=> Xanthosine 5'-phosphate + NADH + H+ (R01130, EC 1.1.1.205). Catalysed by IMP dehydrogenase: guaB (HER32_07270).
Step 2: Xanthosine 5'-phosphate => GMP. ATP + Xanthosine 5'-phosphate + Ammonia <=> AMP + Diphosphate + GMP (R01230, EC 6.3.5.2). Catalysed by GMP synthase (glutamine-hydrolysing): guaA (HER32_18340). Alternatively: ATP + Xanthosine 5'-phosphate + L-Glutamine + H2O <=> AMP + Diphosphate + GMP + L-Glutamate (R01231, EC 6.3.5.2). Catalysed by GMP synthase (glutamine-hydrolysing): guaA.
Step 3: GMP <=> GDP. ATP + GMP <=> ADP + GDP (R00332, EC 2.7.4.8). Catalysed by guanylate kinase: gmk (HER32_07970).
Step 4: GDP <=> GTP. ATP + GDP <=> ADP + GTP (R00330, EC 2.7.4.6). Catalysed by nucleoside-diphosphate kinase: HER32_13625.

Pyrimidine ribonucleotide biosynthesis, UMP => UDP/UTP,CDP/CTP (module M00052, complete in this genome):
Step 1: UMP <=> UDP. ATP + UMP <=> ADP + UDP (R00158, EC 2.7.4.22). Catalysed by uridylate kinase: HER32_07955.
Step 2: UDP <=> UTP. ATP + UDP <=> ADP + UTP (R00156, EC 2.7.4.6). Catalysed by nucleoside-diphosphate kinase: HER32_13625.
Step 3: UTP => CTP. ATP + UTP + Ammonia <=> ADP + Orthophosphate + CTP (R00571, EC 6.3.4.2). Catalysed by CTP synthase: HER32_05270. Alternatively: ATP + UTP + L-Glutamine + H2O <=> ADP + Orthophosphate + CTP + L-Glutamate (R00573, EC 6.3.4.2). Catalysed by CTP synthase: HER32_05270.
Step 4: CTP <=> CDP. ATP + CDP <=> ADP + CTP (R00570, EC 2.7.4.6). Catalysed by nucleoside-diphosphate kinase: HER32_13625.

Adenine ribonucleotide biosynthesis, IMP => ADP,ATP (module M00049, complete in this genome):
Step 1: IMP => N6-(1,2-Dicarboxyethyl)-AMP. GTP + IMP + L-Aspartate <=> GDP + Orthophosphate + N6-(1,2-Dicarboxyethyl)-AMP (R01135, EC 6.3.4.4). Catalysed by adenylosuccinate synthase: HER32_05185.
Step 2: N6-(1,2-Dicarboxyethyl)-AMP => AMP. N6-(1,2-Dicarboxyethyl)-AMP <=> Fumarate + AMP (R01083, EC 4.3.2.2). Catalysed by adenylosuccinate lyase: purB (HER32_05085).
Step 3: AMP <=> ADP. ATP + AMP <=> 2 ADP (R00127, EC 2.7.4.3). Catalysed by adenylate kinase: HER32_15630.
Step 4: ADP <=> ATP. ATP + NDP <=> ADP + Nucleoside triphosphate (R00331, EC 2.7.4.6). Catalysed by nucleoside-diphosphate kinase: HER32_13625.

Guanine ribonucleotide degradation, GMP => Urate (module M00959, complete in this genome):
Step 1: GMP => Guanosine. GMP + H2O <=> Guanosine + Orthophosphate (R01227, EC 3.1.3.5). Catalysed by 5'-nucleotidase: HER32_05970; 5'/3'-nucleotidase: surE (HER32_19780).
Step 2: Guanosine <=> Guanine. Guanosine + Orthophosphate <=> Guanine + alpha-D-Ribose 1-phosphate (R02147, EC 2.4.2.1). Catalysed by purine-nucleoside phosphorylase: HER32_16475.
Step 3: Guanine => Xanthine. Guanine + H2O <=> Xanthine + Ammonia (R01676, EC 3.5.4.3). Catalysed by guanine deaminase: HER32_18535.
Step 4: Xanthine => Urate. Xanthine + NAD+ + H2O <=> Urate + NADH + H+ (R02103, EC 1.17.1.4). Catalysed by xanthine dehydrogenase YagR molybdenum-binding subunit: HER32_01375, HER32_02610; xanthine dehydrogenase YagS FAD-binding subunit: HER32_01380, HER32_02615; xanthine dehydrogenase small subunit: HER32_15225; xanthine dehydrogenase large subunit: HER32_15220; xanthine dehydrogenase YagT iron-sulfur-binding subunit: HER32_01385, HER32_02620.

Pyrimidine deoxyribonucleotide biosynthesis, UDP => dTTP (module M00938, partly present):
Step 1: UDP <=> dUDP. Reaction R02018 (HER32_09285, HER32_09275), as in step 7 of module M00053.
Step 2: dUDP <=> dUTP. Reaction R02331 (HER32_13625), as in step 8 of module M00053.
Step 3: dUTP => dUMP. dUTP + H2O <=> dUMP + Diphosphate (R02100, EC 3.6.1.23). Catalysed by dUTP diphosphatase: dut (HER32_08420).
Step 4: dUMP => dTMP. dUMP + 5,10-Methylenetetrahydrofolate <=> Dihydrofolate + dTMP (R02101, EC 2.1.1.45). Catalysed by thymidylate synthase: HER32_01065.
Step 5: dTMP => dTDP. Reaction R02094. No gene is listed for this step.
Step 6: dTDP <=> dTTP. ATP + dTDP <=> ADP + dTTP (R02093, EC 2.7.4.6). Catalysed by nucleoside-diphosphate kinase: HER32_13625.

Adenine ribonucleotide degradation, AMP => Urate (module M00958, partly present):
Step 1: AMP => IMP. Reaction R00181. No gene is listed for this step.
Step 2: IMP => Inosine. IMP + H2O <=> Inosine + Orthophosphate (R01126, EC 3.1.3.5). Catalysed by 5'-nucleotidase: HER32_05970; 5'/3'-nucleotidase: surE.
Step 3: From the substrate of step 1: AMP => Adenosine. AMP + H2O <=> Adenosine + Orthophosphate (R00183, EC 3.1.3.5). Catalysed by 5'-nucleotidase: HER32_05970; 5'/3'-nucleotidase: surE.
Step 4: Adenosine => Inosine. Reaction R01560. No gene is listed for this step.
Step 5: Inosine <=> Hypoxanthine. Inosine + Orthophosphate <=> Hypoxanthine + alpha-D-Ribose 1-phosphate (R01863, EC 2.4.2.1). Catalysed by purine-nucleoside phosphorylase: HER32_16475.
Step 6: Hypoxanthine => Xanthine. Hypoxanthine + NAD+ + H2O <=> Xanthine + NADH + H+ (R01768, EC 1.17.1.4). Catalysed by xanthine dehydrogenase YagR molybdenum-binding subunit: HER32_01375, HER32_02610; xanthine dehydrogenase YagS FAD-binding subunit: HER32_01380, HER32_02615; xanthine dehydrogenase small subunit: HER32_15225; xanthine dehydrogenase large subunit: HER32_15220; xanthine dehydrogenase YagT iron-sulfur-binding subunit: HER32_01385, HER32_02620.
Step 7: Xanthine => Urate. Reaction R02103 (HER32_01375, HER32_02610, HER32_01380, HER32_02615, HER32_15225, HER32_15220, HER32_01385, HER32_02620), as in step 4 of module M00959.

Further reactions:
  AMP => Adenine. AMP + H2O <=> Adenine + D-Ribose 5-phosphate (R00182, EC 3.2.2.4). Catalysed by AMP nucleosidase: HER32_17935.
  Adenine => Hypoxanthine. Adenine + H2O <=> Hypoxanthine + Ammonia (R01244, EC 3.5.4.2). Catalysed by adenine deaminase: ade (HER32_14575).
  Hypoxanthine => IMP. IMP + Diphosphate <=> Hypoxanthine + 5-Phospho-alpha-D-ribose 1-diphosphate (R01132, EC 2.4.2.8). Catalysed by hypoxanthine phosphoribosyltransferase: hpt (HER32_15625).
  dGTP => Deoxyguanosine. dGTP + H2O <=> Deoxyguanosine + Triphosphate (R01856, EC 3.1.5.1). Catalysed by dGTPase: dgt (HER32_18320).
  dGMP => Deoxyguanosine. dGMP + H2O <=> Deoxyguanosine + Orthophosphate (R01968, EC 3.1.3.5). Catalysed by 5'-nucleotidase: HER32_05970; 5'/3'-nucleotidase: surE.
  Deoxyguanosine <=> Guanine. Deoxyguanosine + Orthophosphate <=> Guanine + 2-Deoxy-D-ribose 1-phosphate (R01969, EC 2.4.2.1). Catalysed by purine-nucleoside phosphorylase: HER32_16475.
  Guanine => GMP. GMP + Diphosphate <=> Guanine + 5-Phospho-alpha-D-ribose 1-diphosphate (R01229, EC 2.4.2.8). Catalysed by hypoxanthine phosphoribosyltransferase: hpt.
  dGMP <=> dGDP. ATP + dGMP <=> ADP + dGDP (R02090, EC 2.7.4.8). Catalysed by guanylate kinase: gmk.
  Cytosine => Uracil. Cytosine + H2O <=> Uracil + Ammonia (R00974, EC 3.5.4.1). Catalysed by cytosine/creatinine deaminase: HER32_02010.
  Uracil => UMP. UMP + Diphosphate <=> Uracil + 5-Phospho-alpha-D-ribose 1-diphosphate (R00966, EC 2.4.2.9). Catalysed by uracil phosphoribosyltransferase: upp (HER32_13290).
  UMP => Uridine. UMP + H2O <=> Uridine + Orthophosphate (R00963, EC 3.1.3.5). Catalysed by 5'-nucleotidase: HER32_05970; 5'/3'-nucleotidase: surE.
  Uridine => UMP. ATP + Uridine <=> ADP + UMP (R00964, EC 2.7.1.48). Catalysed by uridine kinase: HER32_07090.
  Uridine => UMP. GTP + Uridine <=> GDP + UMP (R00968, EC 2.7.1.48). Catalysed by uridine kinase: HER32_07090.
  Uridine <=> Uracil. Uridine + Orthophosphate <=> Uracil + alpha-D-Ribose 1-phosphate (R01876, EC 2.4.2.3). Catalysed by uridine phosphorylase: HER32_19410.
  CMP => Cytidine. CMP + H2O <=> Cytidine + Orthophosphate (R00511, EC 3.1.3.5). Catalysed by 5'-nucleotidase: HER32_05970; 5'/3'-nucleotidase: surE.
  Cytidine => CMP. ATP + Cytidine <=> ADP + CMP (R00513, EC 2.7.1.48). Catalysed by uridine kinase: HER32_07090.
  CMP <=> CDP. ATP + CMP <=> ADP + CDP (R00512, EC 2.7.4.25). Catalysed by CMP/dCMP kinase: HER32_14595.
  Cytidine => CMP. GTP + Cytidine <=> GDP + CMP (R00517, EC 2.7.1.48). Catalysed by uridine kinase: HER32_07090.
  Cytidine => Uridine. Cytidine + H2O <=> Uridine + Ammonia (R01878, EC 3.5.4.5). Catalysed by cytidine deaminase: cdd (HER32_19320).
  dUMP => Deoxyuridine. dUMP + H2O <=> Deoxyuridine + Orthophosphate (R02102, EC 3.1.3.5). Catalysed by 5'-nucleotidase: HER32_05970; 5'/3'-nucleotidase: surE.
  Deoxyuridine => dUMP. ATP + Deoxyuridine <=> ADP + dUMP (R02099, EC 2.7.1.21). Catalysed by thymidine kinase: HER32_13585.
  dCMP => Deoxycytidine. dCMP + H2O <=> Deoxycytidine + Orthophosphate (R01664, EC 3.1.3.5). Catalysed by 5'-nucleotidase: HER32_05970; 5'/3'-nucleotidase: surE.
  Deoxycytidine => dCMP. ATP + Deoxycytidine <=> ADP + dCMP (R01666, EC 2.7.1.74). Catalysed by deoxyadenosine/deoxycytidine kinase: HER32_16045.
  dCMP <=> dCDP. ATP + dCMP <=> ADP + dCDP (R01665, EC 2.7.4.25). Catalysed by CMP/dCMP kinase: HER32_14595.
  Deoxycytidine => Deoxyuridine. Deoxycytidine + H2O <=> Deoxyuridine + Ammonia (R02485, EC 3.5.4.5). Catalysed by cytidine deaminase: cdd.
  dCTP => dUTP. dCTP + H2O <=> dUTP + Ammonia (R02325, EC 3.5.4.13). Catalysed by dCTP deaminase: HER32_18295.
  dTMP => Thymidine. dTMP + H2O <=> Thymidine + Orthophosphate (R01569, EC 3.1.3.5). Catalysed by 5'-nucleotidase: HER32_05970; 5'/3'-nucleotidase: surE.
  Thymidine => dTMP. ATP + Thymidine <=> ADP + dTMP (R01567, EC 2.7.1.21). Catalysed by thymidine kinase: HER32_13585.
  dTTP => dTMP. dTTP + H2O <=> dTMP + Diphosphate (R11323, EC 3.6.1.-). Catalysed by nucleoside triphosphate pyrophosphatase: maf (HER32_00790).
  Adenosine <=> Adenine. Adenosine + Orthophosphate <=> Adenine + alpha-D-Ribose 1-phosphate (R01561, EC 2.4.2.1). Catalysed by purine-nucleoside phosphorylase: HER32_16475.
  Xanthine => Xanthosine 5'-phosphate. Xanthosine 5'-phosphate + Diphosphate <=> Xanthine + 5-Phospho-alpha-D-ribose 1-diphosphate (R02142, EC 2.4.2.8). Catalysed by hypoxanthine phosphoribosyltransferase: hpt.
  Xanthosine 5'-phosphate => Xanthosine. Xanthosine 5'-phosphate + H2O <=> Xanthosine + Orthophosphate (R02719, EC 3.1.3.5). Catalysed by 5'-nucleotidase: HER32_05970; 5'/3'-nucleotidase: surE.
  Xanthosine <=> Xanthine. Xanthosine + Orthophosphate <=> Xanthine + alpha-D-Ribose 1-phosphate (R02297, EC 2.4.2.1). Catalysed by purine-nucleoside phosphorylase: HER32_16475.
  UTP => UMP. UTP + H2O <=> UMP + Diphosphate (R00662, EC 3.6.1.-). Catalysed by nucleoside triphosphate pyrophosphatase: maf.
  CTP => CMP. CTP + H2O <=> CMP + Diphosphate (R00515, EC 3.6.1.-). Catalysed by nucleoside triphosphate pyrophosphatase: maf.
  XTP => Xanthosine 5'-phosphate. XTP + H2O <=> Xanthosine 5'-phosphate + Diphosphate (R02720, EC 3.6.1.66). Catalysed by XTP/dITP diphosphohydrolase: rdgB (HER32_07085).
  dIDP <=> dITP. ATP + dIDP <=> ADP + dITP (R03530, EC 2.7.4.6). Catalysed by nucleoside-diphosphate kinase: HER32_13625.
  dITP => 2'-Deoxyinosine 5'-phosphate. dITP + H2O <=> 2'-Deoxyinosine 5'-phosphate + Diphosphate (R03531, EC 3.6.1.66). Catalysed by XTP/dITP diphosphohydrolase: rdgB.
  2'-Deoxyinosine 5'-phosphate => Deoxyinosine. 2'-Deoxyinosine 5'-phosphate + H2O <=> Deoxyinosine + Orthophosphate (R12958, EC 3.1.3.5). Catalysed by 5'-nucleotidase: HER32_05970; 5'/3'-nucleotidase: surE.
  Deoxyinosine <=> Hypoxanthine. Deoxyinosine + Orthophosphate <=> Hypoxanthine + 2-Deoxy-D-ribose 1-phosphate (R02748, EC 2.4.2.1). Catalysed by purine-nucleoside phosphorylase: HER32_16475.
  IDP <=> ITP. ATP + IDP <=> ADP + ITP (R00722, EC 2.7.4.6). Catalysed by nucleoside-diphosphate kinase: HER32_13625.
  dAMP <=> dADP. ATP + dAMP <=> ADP + dADP (R01547, EC 2.7.4.3). Catalysed by adenylate kinase: HER32_15630.
  dAMP => Deoxyadenosine. dAMP + H2O <=> Deoxyadenosine + Orthophosphate (R02088, EC 3.1.3.5). Catalysed by 5'-nucleotidase: HER32_05970; 5'/3'-nucleotidase: surE.
  Deoxyadenosine => dAMP. ATP + Deoxyadenosine <=> ADP + dAMP (R02089, EC 2.7.1.76). Catalysed by deoxyadenosine/deoxycytidine kinase: HER32_16045.
  Deoxyadenosine <=> Adenine. Deoxyadenosine + Orthophosphate <=> Adenine + 2-Deoxy-D-ribose 1-phosphate (R02557, EC 2.4.2.1). Catalysed by purine-nucleoside phosphorylase: HER32_16475.

Modules complete in this genome:
  Adenine ribonucleotide biosynthesis, IMP => ADP,ATP (M00049)
  Guanine ribonucleotide biosynthesis, IMP => GDP,GTP (M00050)
  Pyrimidine ribonucleotide biosynthesis, UMP => UDP/UTP,CDP/CTP (M00052)
  Deoxyribonucleotide biosynthesis, ADP/GDP/CDP/UDP => dATP/dGTP/dCTP/dUTP (M00053)
  Guanine ribonucleotide degradation, GMP => Urate (M00959)
